One subsystem of 1496.5991.PATRIC.KEGGprot.bhi (csbl/cdifficile_diet_interactions), a genome-scale metabolic model of an organism or community that the file does not name: 20 reactions and 39 genes.
The model file names no subsystems; reactions are grouped by the subsystem or pathway that their identifiers have in BiGG, VMH, KEGG or MetaCyc, so a group may be only a fragment of its pathway.
Identifiers like pdc:CDIF630_03000 are KEGG genes, often of other species, which seem to stand in for this genome's matching genes.

1. 2-Oxosuccinamate amidohydrolase, EC 3.5.1.-, 3.5.1.3
   2-Oxosuccinamate + H2O <-> Oxaloacetate + NH3  (cytosol)
   Genes: pdc:CDIF630_03000 or pdc:CDIF630_00615

2. 2-Oxoglutaramate amidohydrolase, EC 3.5.1.-, 3.5.1.111, 3.5.1.3
   2-Oxoglutaramate + H2O <-> NH3 + 2-Oxoglutarate  (cytosol)
   Genes: pdc:CDIF630_03000 or pdc:CDIF630_00615

3. GOGAT, EC 1.4.1.13
   NADP + 2 L-Glutamate <-> NADPH + 2-Oxoglutarate + L-Glutamine + H+  (cytosol)
   Genes: fva:FV113G1_09890 or cdf:CD630_15370 or rev:HUE57_11660 or phx:KGNDJEFE_01414

4. Glutamate Dehydrogenase 2, EC 1.4.1.3, 1.4.1.4
   H2O + NADP + L-Glutamate <-> NADPH + NH3 + 2-Oxoglutarate + H+  (cytosol)
   Genes: fva:FV113G1_09890 or mbj:KQ51_01037 or cdf:CD630_15370 or rev:HUE57_11660 or phx:KGNDJEFE_01414

5. L-Glutamate:NAD+ oxidoreductase (deaminating), EC 1.4.1.2, 1.4.1.3, 1.4.1.4
   H2O + NAD + L-Glutamate <-> NADH + NH3 + 2-Oxoglutarate + H+  (cytosol)
   Genes: cdf:CD630_01790

6. Gaba Transaminase, EC 2.6.1.19
   2-Oxoglutarate + GABA <-> L-Glutamate + 4-Oxobutanoate  (cytosol)
   Genes: cdf:CD630_21580

7. Glucosamine--Fructose-6-Phosphate Aminotransferase (Isomerizing), EC 2.6.1.16
   D-fructose-6-phosphate + L-Glutamine <-> D-Glucosamine phosphate + L-Glutamate  (cytosol)
   Genes: bprl:CL2_10100 or cdf:CD630_01200 or mas:Mahau_0167

8. Glutamate-Ammonia Ligase, EC 6.3.1.2
   ATP + NH3 + L-Glutamate -> ADP + Phosphate + L-Glutamine + H+  (cytosol)
   Genes: cdf:CD630_13430

9. AS, EC 6.3.5.4
   L-Aspartate + H2O + ATP + L-Glutamine -> L-Asparagine + PPi + AMP + L-Glutamate + 2 H+  (cytosol)
   Genes: cdf:CD630_16320 or cdc:CD196_0376

10. ASNN, EC 3.5.1.1, 3.5.1.38
   H2O + L-Asparagine -> NH3 + L-Aspartate  (cytosol)
   Genes: cdf:CD630_25160 or hht:F506_08165 or lec:LGMK_02530 or oan:Oant_0630

11. L-ASPARTATE-OXIDASE-RXN, EC 1.4.3.16, 1.4.3.2
   H2O + O2 + L-Aspartate -> NH3 + H2O2 + Oxaloacetate  (cytosol)
   Genes: cdf:CD630_23710

12. L-Aspartate 4-Carboxy-Lyase (L-Alanine-Forming), EC 4.1.1.12
   L-Aspartate + H+ -> CO2 + L-Alanine  (cytosol)
   Genes: cdf:CD630_25150

13. L-Alanine:NAD+ oxidoreductase (deaminating), EC 1.4.1.1
   H2O + NAD + L-Alanine <-> NADH + NH3 + Pyruvate + H+  (cytosol)
   Genes: meq:MSWHS_0874

14. Alanine--Glyoxylate Aminotransferase, EC 2.6.1.44
   L-Alanine + Glyoxalate <-> Pyruvate + Glycine  (cytosol)
   Genes: pcl:Pcal_1612 or cex:CSE_12940

15. L-Aspartate ammonia-lyase, EC 3.5.1.38, 4.3.1.1
   L-Aspartate <-> NH3 + Fumarate  (cytosol)
   Genes: slr:L21SP2_1966 or caby:Cabys_2095 or nev:NTE_00759

16. 2-(Nomega-L-arginino)succinate arginine-lyase (fumarate-forming), EC 4.3.2.1
   L-Argininosuccinate <-> L-Arginine + Fumarate  (cytosol)
   Genes: cdf:CD630_25000

17. L-Aspartate:ammonia ligase (AMP-forming), EC 6.3.1.1, 6.3.5.4
   ATP + NH3 + L-Aspartate -> PPi + AMP + 2 H+ + L-Asparagine  (cytosol)
   Genes: cdf:CD630_26950

18. Aspartate Racemase, EC 5.1.1.13
   L-Aspartate <-> D-Aspartate  (cytosol)
   Genes: cdf:CD630_22540 or cdc:CD196_1898

19. ARGSS, EC 6.3.4.5
   ATP + L-Aspartate + Citrulline -> PPi + AMP + 2 H+ + L-Argininosuccinate  (cytosol)
   Genes: cdf:CD630_17850

20. GLUN, EC 3.5.1.2, 3.5.1.38, 6.3.5.4
   H2O + L-Glutamine -> NH3 + L-Glutamate  (cytosol)
   Genes: cdf:CD630_35890 or ctc:CTC_01706 or hht:F506_08165 or cdf:CD630_35880 or haxi:HAALTHF_04080n or cdf:CD630_05580 or cdf:CD630_35910 or cdf:CD630_35900

Subsystem: Alanine, aspartate and glutamate metabolism